di-trans,poly-cis-undecaprenyl phosphate biosynthesis in an organism or community that the file does not name
Subsystem of YL27 (AGStecher/OMM12-Resource), a genome-scale metabolic model of an organism or community that the file does not name. It holds 9 reactions and 2 genes.

1. (2E,6E)-farnesyl-diphosphate:isopentenyl-diphosphate cistransferase (adding 8 isopentenyl units) (rxn04308_c0), EC 2.5.1.31
   7 Isopentenyldiphosphate + trans,trans,cis-Geranylgeranyl diphosphate → 7 H+ + 7 PPi + Bactoprenyl diphosphate  (cytosol)
   Genes: QQR08017_1

2. Undecaprenyl-diphosphate phosphohydrolase (rxn03901_c0), EC 3.6.1.27
   H2O + Bactoprenyl diphosphate → 2 H+ + Phosphate + Undecaprenylphosphate  (cytosol)
   Genes: QQR08934_1

3. trans,trans,cis-geranylgeranyl-diphosphate:isopentenyl-diphosphate (rxn33834_c0), EC 2.5.1.31
   H+ + Isopentenyldiphosphate + trans,trans,cis-Geranylgeranyl diphosphate → PPi + ditrans,dicis-Pentaprenyl diphosphate  (cytosol)
   Genes: QQR08017_1

4. ditrans,dicis-pentaprenyl-diphosphate:isopentenyl-diphosphate (rxn33576_c0), EC 2.5.1.31
   Isopentenyldiphosphate + ditrans,dicis-Pentaprenyl diphosphate → H+ + PPi + ditrans,tricis-Hexaprenyl diphosphate  (cytosol)
   Genes: QQR08017_1

5. ditrans,tricis-hexaprenyl-diphosphate:isopentenyl-diphosphate (rxn33320_c0), EC 2.5.1.31
   Isopentenyldiphosphate + ditrans,tricis-Hexaprenyl diphosphate → H+ + PPi + ditrans,tetracis-Heptaprenyl diphosphate  (cytosol)
   Genes: QQR08017_1

6. ditrans,tetracis-heptaprenyl-diphosphate:isopentenyl-diphosphate (rxn33047_c0), EC 2.5.1.31
   Isopentenyldiphosphate + ditrans,tetracis-Heptaprenyl diphosphate → H+ + PPi + ditrans,pentacis-Octaprenyl diphosphate  (cytosol)
   Genes: QQR08017_1

7. ditrans,pentacis-octaprenyl-diphosphate:isopentenyl-diphosphate (rxn32808_c0), EC 2.5.1.31
   Isopentenyldiphosphate + ditrans,pentacis-Octaprenyl diphosphate → H+ + PPi + ditrans,hexacis-Nonaprenyl diphosphate  (cytosol)
   Genes: QQR08017_1

8. ditrans,hexacis-nonaprenyl-diphosphate:isopentenyl-diphosphate (rxn32623_c0), EC 2.5.1.31
   Isopentenyldiphosphate + ditrans,hexacis-Nonaprenyl diphosphate → 3 H+ + PPi + all trans Decaprenyl diphosphate  (cytosol)
   Genes: QQR08017_1

9. Di-trans-poly-cis-decaprenylcistransferase (rxn33674_c0), EC 2.5.1.31
   Isopentenyldiphosphate + all trans Decaprenyl diphosphate → H+ + PPi + Bactoprenyl diphosphate  (cytosol)
   Genes: QQR08017_1